One subsystem of Path2Models BMID000000140208, a genome-scale metabolic model of Yersinia pseudotuberculosis serotype O:3 (strain YPIII): 1 reaction and 3 genes.
The model assigns no subsystems; reactions are grouped by the KEGG pathway of their KEGG reaction, so a group may be only a fragment of its pathway. Arrows are two-way because the pipeline did not curate directions.

reaction | equation | compartment | EC | gene rule | PMID
sedoheptulose-7-phosphate:D-glyceraldehyde-3-phosphate glycolaldehydetransferase | sedoheptulose 7-phosphate(2-) + 1-deoxy-1-imino-D-erythrose 4-phosphate ⇌ 3-amino-3-deoxy-D-fructose 6-phosphate + D-ribose 5-phosphate | intracellular | 2.2.1.-, 2.2.1.1 | YPK_0850 or YPK_3382 or YPK_3383 | -

Subsystem: Biosynthesis of ansamycins